Pathway: Metabolic pathways - Bombus bifarius (two-form bumblebee) (part 6 of 9)
KEGG pathway bbif01100
Organism: Bombus bifarius (two-form bumblebee) (Eukaryotes > Animals > Insects > Hymenoptera)
The steps and any description are KEGG's general ones. This genome's genes are matched to them by orthology.

## Further reactions
* Mercaptopyruvate <=> L-Cysteine. L-Cysteine + 2-Oxoglutarate <=> Mercaptopyruvate + Glutamate (R00896, EC 2.6.1.1). Catalysed by aspartate aminotransferase, cytoplasmic: Got1; aspartate aminotransferase, mitochondrial: Got2.
* Phosphoenolpyruvate <=> Pyruvate. Nucleoside triphosphate + Pyruvate <=> NDP + Phosphoenolpyruvate (R02320, EC 2.7.1.40). Catalysed by pyruvate kinase: 117204060, 117204061.
* 2-Oxoglutarate <=> Succinyl-CoA. 2-Oxoglutarate + CoA + NAD+ <=> Succinyl-CoA + CO2 + NADH + H+ (R08549, EC 1.2.1.105). Catalysed by 2-oxoglutarate dehydrogenase E1 component: Nc73EF, 117212054; dihydrolipoyl dehydrogenase: 117210034; 2-oxoglutarate dehydrogenase E2 component (dihydrolipoamide succinyltransferase): 117213076.
* D-Glutamate <=> D-Glutamine. D-Glutamine + H2O <=> D-Glutamate + Ammonia (R01579, EC 3.5.1.2). Catalysed by glutaminase: GLS.
* 2-Methylpropanoyl-CoA <=> 2-Methylprop-2-enoyl-CoA. 2-Methylpropanoyl-CoA + Acceptor <=> 2-Methylprop-2-enoyl-CoA + Reduced acceptor (R02661, EC 1.3.8.1, 1.3.8.5, 1.3.8.7). Catalysed by butyryl-CoA dehydrogenase: Arc42; acyl-CoA dehydrogenase: Mcad; short-chain 2-methylacyl-CoA dehydrogenase: 117208917.
* 2-Methylprop-2-enoyl-CoA <=> (S)-3-Hydroxyisobutyryl-CoA. 2-Methylprop-2-enoyl-CoA + H2O <=> (S)-3-Hydroxyisobutyryl-CoA (R04224, EC 4.2.1.17). Catalysed by enoyl-CoA hydratase: Echs1; enoyl-CoA hydratase / long-chain 3-hydroxyacyl-CoA dehydrogenase: Mtpalpha.
* (S)-3-Hydroxyisobutyryl-CoA <=> (S)-3-Hydroxyisobutyrate. (S)-3-Hydroxyisobutyryl-CoA + H2O <=> CoA + (S)-3-Hydroxyisobutyrate (R05064, EC 3.1.2.4). Catalysed by 3-hydroxyisobutyryl-CoA hydrolase: Hibch.
* (S)-3-Hydroxyisobutyrate <=> (S)-Methylmalonate semialdehyde. (S)-3-Hydroxyisobutyrate + NAD+ <=> (S)-Methylmalonate semialdehyde + NADH + H+ (R05066, EC 1.1.1.31). Catalysed by 3-hydroxyisobutyrate/3-hydroxypropionate dehydrogenase: 117215875.
* (S)-Methylmalonate semialdehyde <=> Propanoyl-CoA. (S)-Methylmalonate semialdehyde + CoA + NAD+ <=> Propanoyl-CoA + CO2 + NADH + H+ (R00935, EC 1.2.1.27). Catalysed by malonate-semialdehyde dehydrogenase (acetylating) / methylmalonate-semialdehyde dehydrogenase: 117213477.
* (S)-Methylmalonate semialdehyde <=> Methylmalonate. (S)-Methylmalonate semialdehyde + NAD+ + H2O <=> Methylmalonate + NADH + H+ (R03869, EC 1.2.1.3). Catalysed by aldehyde dehydrogenase (NAD+): 117209568, Aldh; aldehyde dehydrogenase family 7 member A1: Aldh7A1.
* (S)-Methylmalonate semialdehyde <=> L-3-Aminoisobutanoate. L-3-Aminoisobutanoate + 2-Oxoglutarate <=> (S)-Methylmalonate semialdehyde + L-Glutamate (R04188, EC 2.6.1.22). Catalysed by 4-aminobutyrate aminotransferase / (S)-3-amino-2-methylpropionate transaminase: 117207277, Gabat.
* 2-Methylpropanoyl-CoA <=> [Dihydrolipoyllysine-residue (2-methylpropanoyl)transferase] S-(2-methylpropanoyl)dihydrolipoyllysine. 2-Methylpropanoyl-CoA + Enzyme N6-(dihydrolipoyl)lysine <=> CoA + [Dihydrolipoyllysine-residue (2-methylpropanoyl)transferase] S-(2-methylpropanoyl)dihydrolipoyllysine (R02662, EC 2.3.1.168). Catalysed by 2-oxoisovalerate dehydrogenase E2 component (dihydrolipoyl transacylase): Dbct.
* (9Z,12Z,15Z)-Octadecatrienoic acid <=> Phosphatidylcholine. Phosphatidylcholine + H2O <=> 1-Acyl-sn-glycero-3-phosphocholine + (9Z,12Z,15Z)-Octadecatrienoic acid (R07859, EC 3.1.1.4). Catalysed by secretory phospholipase A2: 117206208, GXIVsPLA2 (117209997), 117210940, 117216532, 117216536, 117216749; calcium-independent phospholipase A2: iPLA2-VIA (117209224).
* Phosphatidylcholine <=> Phosphatidate. Phosphatidylcholine + H2O <=> Phosphatidate + Choline (R01310, EC 3.1.4.4). Catalysed by phospholipase D1/2: Pld (117211015); phospholipase D3/4: 117212465.
* Phosphatidylcholine <=> Phosphatidylserine. Phosphatidylcholine + L-Serine <=> Phosphatidylserine + Choline (R07377). Catalysed by phosphatidylserine synthase 1: l(3)77CDf (117206282).
* Phenylpyruvate <=> 2-Hydroxyphenylacetate. Phenylpyruvate + Oxygen <=> 2-Hydroxyphenylacetate + CO2 (R01372, EC 1.13.11.27). Catalysed by 4-hydroxyphenylpyruvate dioxygenase: Hpd.
* Phenylacetic acid <=> Phenylacetaldehyde. Phenylacetaldehyde + NAD+ + H2O <=> Phenylacetic acid + NADH + H+ (R02536, EC 1.2.1.5). Catalysed by aldehyde dehydrogenase (NAD(P)+): Aldh-III.
* Phenylacetic acid <=> Phenylacetaldehyde. Phenylacetaldehyde + NADP+ + H2O <=> Phenylacetic acid + NADPH + H+ (R02537, EC 1.2.1.5). Catalysed by aldehyde dehydrogenase (NAD(P)+): Aldh-III.
* L-Phenylalanine <=> Phenethylamine. L-Phenylalanine <=> Phenethylamine + CO2 (R00699, EC 4.1.1.28). Catalysed by aromatic-L-amino-acid/L-tryptophan decarboxylase: Ddc, 117206393.
* L-Phenylalanine <=> L-Tyrosine. Tetrahydrobiopterin + L-Phenylalanine + Oxygen <=> Dihydrobiopterin + L-Tyrosine + H2O (R01795, EC 1.14.16.1). Catalysed by phenylalanine-4-hydroxylase: Hn (117207864).
* 4-Hydroxyphenylacetaldehyde <=> 4-Hydroxyphenylacetate. 4-Hydroxyphenylacetaldehyde + NAD+ + H2O <=> 4-Hydroxyphenylacetate + NADH + H+ (R02695, EC 1.2.1.5). Catalysed by aldehyde dehydrogenase (NAD(P)+): Aldh-III.
* 4-Hydroxyphenylacetaldehyde <=> 4-Hydroxyphenylacetate. 4-Hydroxyphenylacetaldehyde + NADP+ + H2O <=> 4-Hydroxyphenylacetate + NADPH + H+ (R02697, EC 1.2.1.5). Catalysed by aldehyde dehydrogenase (NAD(P)+): Aldh-III.
* Caffeate <=> Caffeoyl-CoA. ATP + Caffeate + CoA <=> AMP + Diphosphate + Caffeoyl-CoA (R01943, EC 6.2.1.12). Catalysed by 4-coumarate--CoA ligase: 117210193, 117213157, 117216525.
* Ferulate <=> Feruloyl-CoA. ATP + Ferulate + CoA <=> AMP + Diphosphate + Feruloyl-CoA (R02194, EC 6.2.1.12). Catalysed by 4-coumarate--CoA ligase: 117210193, 117213157, 117216525.
* Sinapate <=> Sinapoyl-CoA. ATP + Sinapate + CoA <=> AMP + Diphosphate + Sinapoyl-CoA (R02221, EC 6.2.1.12). Catalysed by 4-coumarate--CoA ligase: 117210193, 117213157, 117216525.
* 5-Hydroxyferulic acid <=> 5-Hydroxyferuloyl-CoA. 5-Hydroxyferulic acid + CoA + ATP <=> 5-Hydroxyferuloyl-CoA + AMP + Diphosphate (R06583, EC 6.2.1.12). Catalysed by 4-coumarate--CoA ligase: 117210193, 117213157, 117216525.
* 4-Coumaryl alcohol <=> p-Hydroxyphenyl lignin (R04007, EC 1.11.1.7). Catalysed by peroxidase: 117204940; peroxiredoxin 6: Prx6a (117207459).
* Coniferyl alcohol <=> Guaiacyl lignin (R02596, EC 1.11.1.7). Catalysed by peroxidase: 117204940; peroxiredoxin 6: Prx6a.
* Sinapyl alcohol <=> Syringyl lignin (R03919, EC 1.11.1.7). Catalysed by peroxidase: 117204940; peroxiredoxin 6: Prx6a.
* 2,3-Bisphospho-D-glycerate <=> 2-Phospho-D-glycerate. 2,3-Bisphospho-D-glycerate + H2O <=> 2-Phospho-D-glycerate + Orthophosphate (R09532, EC 3.1.3.80). Catalysed by multiple inositol-polyphosphate phosphatase / 2,3-bisphosphoglycerate 3-phosphatase: Mipp2 (117206936), 117209957, 117209958.
* D-Ribulose 5-phosphate <=> D-Ribulose. ATP + D-Ribulose <=> ADP + D-Ribulose 5-phosphate (R01526, EC 2.7.1.47). Catalysed by D-ribulokinase: 117213173.
* GMP <=> GDP. GDP + H2O <=> GMP + Orthophosphate (R00328, EC 3.6.1.6). Catalysed by ectonucleoside triphosphate diphosphohydrolase 5/6: NTPase (117216936); soluble calcium-activated nucleotidase 1: 117214671.
* Guanosine 3',5'-bis(diphosphate) <=> GDP. Guanosine 3',5'-bis(diphosphate) + H2O <=> GDP + Diphosphate (R00336, EC 3.1.7.2). Catalysed by guanosine-3',5'-bis(diphosphate) 3'-pyrophosphohydrolase: Mesh1 (117208695).
* GDP <=> GTP. GTP + Pyruvate <=> GDP + Phosphoenolpyruvate (R00430, EC 2.7.1.40). Catalysed by pyruvate kinase: 117204060, 117204061.
* GTP <=> 3',5'-Cyclic GMP. GTP <=> 3',5'-Cyclic GMP + Diphosphate (R00434, EC 4.6.1.1, 4.6.1.2). Catalysed by adenylate cyclase: ACXD (117211646); guanylate cyclase, other: 117204917, 117206021, Gyc88E (117206932); adenylate cyclase 2: Adcy2 (117207730); adenylate cyclase 3: Ac3 (117214055); adenylate cyclase 5: 117216992; adenylate cyclase 8: Adcy8 (117209501); adenylate cyclase 9: Ac13E (117208810); adenylate cyclase 10: 117204767; guanylate cyclase soluble subunit alpha: Gycalpha99B (117213625); guanylate cyclase soluble subunit beta: Gycbeta100B (117213621); guanylate cyclase 2F: 117209406; atrial natriuretic peptide receptor 1: 117209882, 117210508.
* 3',5'-Cyclic GMP <=> GMP. 3',5'-Cyclic GMP + H2O <=> GMP (R01234, EC 3.1.4.17, 3.1.4.35). Catalysed by dual 3',5'-cyclic-AMP and -GMP phosphodiesterase 11: 117212384; calcium/calmodulin-dependent 3',5'-cyclic nucleotide phosphodiesterase: 117214802; retinal rod rhodopsin-sensitive cGMP 3',5'-cyclic phosphodiesterase subunit delta: PrBP (117204996); high affinity cGMP-specific 3',5'-cyclic phosphodiesterase 9: Pde9 (117206424); cGMP-specific 3',5'-cyclic phosphodiesterase, invertebrate: Pde6 (117208069); cGMP-dependent 3',5'-cyclic phosphodiesterase: 117211895.
* Xanthosine 5'-phosphate <=> Xanthosine. Xanthosine 5'-phosphate + H2O <=> Xanthosine + Orthophosphate (R02719, EC 3.1.3.5). Catalysed by 5'-nucleotidase: Nt5b; 5'-nucleotidase: 117205841.
* Xanthosine <=> Xanthine. Xanthosine + Orthophosphate <=> Xanthine + alpha-D-Ribose 1-phosphate (R02297, EC 2.4.2.1). Catalysed by purine-nucleoside phosphorylase: 117205295.
* 1,7-Dimethylxanthine <=> 1,7-Dimethyluric acid. 1,7-Dimethylxanthine + Oxygen + H2O <=> 1,7-Dimethyluric acid + Hydrogen peroxide (R07977, EC 1.17.3.2). Catalysed by xanthine dehydrogenase/oxidase: ry, 117214341.
* dGTP <=> dGMP. dGTP + H2O <=> dGMP + Diphosphate (R01855, EC 3.6.1.-). Catalysed by XTP/dITP diphosphohydrolase: 117216290.
* Deoxyguanosine <=> dGMP. ATP + Deoxyguanosine <=> ADP + dGMP (R01967, EC 2.7.1.145). Catalysed by deoxynucleoside kinase: dnk (117205012).
* Deoxyguanosine <=> dGMP. dGMP + H2O <=> Deoxyguanosine + Orthophosphate (R01968, EC 3.1.3.5, 3.1.3.89). Catalysed by 5'-nucleotidase: Nt5b; 5'-deoxynucleotidase: 117207134; 5'-nucleotidase: 117205841.
* Deoxyguanosine <=> Guanine. Deoxyguanosine + Orthophosphate <=> Guanine + 2-Deoxy-D-ribose 1-phosphate (R01969, EC 2.4.2.1). Catalysed by purine-nucleoside phosphorylase: 117205295.
* Dihydrofolate <=> Folate. Dihydrofolate + NAD+ <=> Folate + NADH + H+ (R02235, EC 1.5.1.3). Catalysed by dihydrofolate reductase: Dhfr.
* Folate <=> Tetrahydrofolate. Tetrahydrofolate + 2 NAD+ <=> Folate + 2 NADH + 2 H+ (R00937, EC 1.5.1.3). Catalysed by dihydrofolate reductase: Dhfr.
* Tetrahydrofolate <=> 10-Formyltetrahydrofolate. 10-Formyltetrahydrofolate + NADP+ + H2O <=> Tetrahydrofolate + CO2 + NADPH + H+ (R00941, EC 1.5.1.6). Catalysed by formyltetrahydrofolate dehydrogenase: 117214367.
* 5,10-Methylenetetrahydrofolate <=> 5-Methyltetrahydrofolate. 5-Methyltetrahydrofolate + NADP+ <=> 5,10-Methylenetetrahydrofolate + NADPH + H+ (R01224, EC 1.5.1.53). Catalysed by methylenetetrahydrofolate reductase (NADPH): 117210096.
* Folinic acid <=> 5,10-Methenyltetrahydrofolate. ATP + Folinic acid + H+ <=> ADP + Orthophosphate + 5,10-Methenyltetrahydrofolate (R02301, EC 6.3.3.2). Catalysed by 5-formyltetrahydrofolate cyclo-ligase: Mthfs (117208752).
* Tetrahydrofolate <=> 10-Formyltetrahydrofolate. L-Methionyl-tRNA + 10-Formyltetrahydrofolate <=> Tetrahydrofolate + N-Formylmethionyl-tRNA (R03940, EC 2.1.2.9). Catalysed by methionyl-tRNA formyltransferase: 117204837.
* Tetrahydrofolate <=> 5,10-Methenyltetrahydrofolate. 5'-Phosphoribosylglycinamide + 5,10-Methenyltetrahydrofolate + H2O <=> 5'-Phosphoribosyl-N-formylglycinamide + Tetrahydrofolate (R04326, EC 2.1.2.2). Catalysed by phosphoribosylamine--glycine ligase / phosphoribosylglycinamide formyltransferase / phosphoribosylformylglycinamidine cyclo-ligase: Gart.
* Folate <=> Tetrahydrofolate. Tetrahydrofolate + 2 NADP+ <=> Folate + 2 NADPH + 2 H+ (R00940, EC 1.5.1.3). Catalysed by dihydrofolate reductase: Dhfr.
* Dihydrofolate <=> Folate. Dihydrofolate + NADP+ <=> Folate + NADPH + H+ (R02236, EC 1.5.1.3). Catalysed by dihydrofolate reductase: Dhfr.
* Methanethiol <=> Hydrogen sulfide. Methanethiol + Oxygen + H2O <=> Hydrogen sulfide + Formaldehyde + Hydrogen peroxide (R01851, EC 1.8.3.4). Catalysed by methanethiol oxidase: 117209987.
* AMP <=> Adenosine. ATP + Adenosine <=> ADP + AMP (R00185, EC 2.7.1.20). Catalysed by adenosine kinase: Adk2 (117209994), 117213682.
* Adenosine <=> Adenine. Adenosine + Orthophosphate <=> Adenine + alpha-D-Ribose 1-phosphate (R01561, EC 2.4.2.1). Catalysed by purine-nucleoside phosphorylase: 117205295.
* AMP <=> Adenine. AMP + Diphosphate <=> Adenine + 5-Phospho-alpha-D-ribose 1-diphosphate (R00190, EC 2.4.2.7). Catalysed by adenine phosphoribosyltransferase: Aprt (117208123).
* P1,P4-Bis(5'-adenosyl)tetraphosphate <=> ATP. P1,P4-Bis(5'-adenosyl)tetraphosphate + H2O <=> ATP + AMP (R00184, EC 3.6.1.17). Catalysed by bis(5'-nucleosidyl)-tetraphosphatase: Apf (117213058).
* ATP <=> 3',5'-Cyclic AMP. ATP <=> 3',5'-Cyclic AMP + Diphosphate (R00089, EC 4.6.1.1). Catalysed by adenylate cyclase: ACXD; adenylate cyclase 2: Adcy2; adenylate cyclase 3: Ac3; adenylate cyclase 5: 117216992; adenylate cyclase 8: Adcy8; adenylate cyclase 9: Ac13E; adenylate cyclase 10: 117204767.
* 3',5'-Cyclic AMP <=> AMP. 3',5'-Cyclic AMP + H2O <=> AMP (R00191, EC 3.1.4.17, 3.1.4.53). Catalysed by cAMP-specific phosphodiesterase 4: dnc (117214204); dual 3',5'-cyclic-AMP and -GMP phosphodiesterase 11: 117212384; calcium/calmodulin-dependent 3',5'-cyclic nucleotide phosphodiesterase: 117214802; cGMP-dependent 3',5'-cyclic phosphodiesterase: 117211895; high affinity cAMP-specific and IBMX-insensitive 3',5'-cyclic phosphodiesterase 8: Pde8 (117206735).
* dATP <=> dADP. dATP + Pyruvate <=> dADP + Phosphoenolpyruvate (R01138, EC 2.7.1.40). Catalysed by pyruvate kinase: 117204060, 117204061.
* dADP <=> dAMP. ATP + dAMP <=> ADP + dADP (R01547, EC 2.7.4.3). Catalysed by adenylate kinase: 117205897, Ak2, Ak1; adenylate kinase: Ak6.
* dAMP <=> Deoxyadenosine. dAMP + H2O <=> Deoxyadenosine + Orthophosphate (R02088, EC 3.1.3.5, 3.1.3.89). Catalysed by 5'-nucleotidase: Nt5b; 5'-deoxynucleotidase: 117207134; 5'-nucleotidase: 117205841.
* Deoxyadenosine <=> Deoxyinosine. Deoxyadenosine + H2O <=> Deoxyinosine + Ammonia (R02556, EC 3.5.4.4). Catalysed by adenosine deaminase CECR1: 117216600.
* Deoxyadenosine <=> Adenine. Deoxyadenosine + Orthophosphate <=> Adenine + 2-Deoxy-D-ribose 1-phosphate (R02557, EC 2.4.2.1). Catalysed by purine-nucleoside phosphorylase: 117205295.
* dAMP <=> Deoxyadenosine. ATP + Deoxyadenosine <=> ADP + dAMP (R02089, EC 2.7.1.145). Catalysed by deoxynucleoside kinase: dnk.
* Sulfite <=> Sulfate. Sulfite + Oxygen + H2O <=> Sulfate + Hydrogen peroxide (R00533, EC 1.8.3.1). Catalysed by sulfite oxidase: shop (117209752).
* Hydrogen sulfide <=> S-Sulfanylglutathione. Hydrogen sulfide + Glutathione + Quinone <=> S-Sulfanylglutathione + Hydroquinone (R11929, EC 1.8.5.8). Catalysed by eukaryotic sulfide quinone oxidoreductase: Sqor (117217277).
* S-Sulfanylglutathione <=> Sulfite. S-Sulfanylglutathione + Oxygen + H2O <=> Glutathione + Sulfite (R08678, EC 1.13.11.18). Catalysed by sulfur dioxygenase: 117209618, sprt (117210684).
* Cob(I)yrinate a,c diamide <=> Adenosyl cobyrinate a,c diamide. Cob(I)yrinate a,c diamide + ATP <=> Adenosyl cobyrinate a,c diamide + Triphosphate (R05220, EC 2.5.1.17). Catalysed by cob(I)alamin adenosyltransferase: 117208006, 117212890.
* 1-(5'-Phosphoribosyl)-5-amino-4-imidazolecarboxamide <=> 5-Amino-4-imidazolecarboxyamide. 1-(5'-Phosphoribosyl)-5-amino-4-imidazolecarboxamide + Diphosphate <=> 5-Amino-4-imidazolecarboxyamide + 5-Phospho-alpha-D-ribose 1-diphosphate (R04378, EC 2.4.2.7). Catalysed by adenine phosphoribosyltransferase: Aprt.
* Hypoxanthine <=> Deoxyinosine. Deoxyinosine + Orthophosphate <=> Hypoxanthine + 2-Deoxy-D-ribose 1-phosphate (R02748, EC 2.4.2.1). Catalysed by purine-nucleoside phosphorylase: 117205295.
* IMP <=> GMP. IMP + Ammonia + NADP+ <=> GMP + NADPH + H+ (R01134, EC 1.7.1.7). Catalysed by GMP reductase: 117205470.
* Dimethylallyl diphosphate <=> tRNA containing 6-isopentenyladenosine. Dimethylallyl diphosphate + tRNA adenine <=> Diphosphate + tRNA containing 6-isopentenyladenosine (R01122, EC 2.5.1.75). Catalysed by tRNA dimethylallyltransferase: 117212308.
* 3-Methyl-2-oxobutanoic acid <=> [Dihydrolipoyllysine-residue (2-methylpropanoyl)transferase] S-(2-methylpropanoyl)dihydrolipoyllysine. 3-Methyl-2-oxobutanoic acid + Enzyme N6-(lipoyl)lysine <=> [Dihydrolipoyllysine-residue (2-methylpropanoyl)transferase] S-(2-methylpropanoyl)dihydrolipoyllysine + CO2 (R01701, EC 1.2.4.4). Catalysed by 2-oxoisovalerate dehydrogenase E1 component subunit alpha: BckdhA; 2-oxoisovalerate dehydrogenase E1 component subunit beta: BckdhB.
* 2-Oxobutanoate <=> 2-(alpha-Hydroxypropyl)thiamine diphosphate. 2-Oxobutanoate + Thiamin diphosphate <=> 2-(alpha-Hydroxypropyl)thiamine diphosphate + CO2 (R10996, EC 1.2.4.4). Catalysed by 2-oxoisovalerate dehydrogenase E1 component subunit alpha: BckdhA; 2-oxoisovalerate dehydrogenase E1 component subunit beta: BckdhB.
* 2-(alpha-Hydroxypropyl)thiamine diphosphate <=> Enzyme N6-(S-propyldihydrolipoyl)lysine. 2-(alpha-Hydroxypropyl)thiamine diphosphate + Enzyme N6-(lipoyl)lysine <=> Enzyme N6-(S-propyldihydrolipoyl)lysine + Thiamin diphosphate (R10997, EC 1.2.4.4). Catalysed by 2-oxoisovalerate dehydrogenase E1 component subunit alpha: BckdhA; 2-oxoisovalerate dehydrogenase E1 component subunit beta: BckdhB.
* (S)-3-Methyl-2-oxopentanoic acid <=> [Dihydrolipoyllysine-residue (2-methylpropanoyl)transferase] S-(2-methylbutanoyl)dihydrolipoyllysine. (S)-3-Methyl-2-oxopentanoic acid + Enzyme N6-(lipoyl)lysine <=> [Dihydrolipoyllysine-residue (2-methylpropanoyl)transferase] S-(2-methylbutanoyl)dihydrolipoyllysine + CO2 (R04225, EC 1.2.4.4). Catalysed by 2-oxoisovalerate dehydrogenase E1 component subunit alpha: BckdhA; 2-oxoisovalerate dehydrogenase E1 component subunit beta: BckdhB.
* (S)-2-Methylbutanoyl-CoA <=> [Dihydrolipoyllysine-residue (2-methylpropanoyl)transferase] S-(2-methylbutanoyl)dihydrolipoyllysine. (S)-2-Methylbutanoyl-CoA + Enzyme N6-(dihydrolipoyl)lysine <=> CoA + [Dihydrolipoyllysine-residue (2-methylpropanoyl)transferase] S-(2-methylbutanoyl)dihydrolipoyllysine (R03174, EC 2.3.1.168). Catalysed by 2-oxoisovalerate dehydrogenase E2 component (dihydrolipoyl transacylase): Dbct.
* D-Fructose <=> D-Fructose 6-phosphate. ATP + D-Fructose <=> ADP + D-Fructose 6-phosphate (R00760, EC 2.7.1.1). Catalysed by hexokinase: 117204277, Hex-A.
* D-Fructose <=> D-Fructose 1-phosphate. ATP + D-Fructose <=> ADP + D-Fructose 1-phosphate (R00866, EC 2.7.1.3). Catalysed by ketohexokinase: 117211341.
* D-Fructose 1-phosphate <=> Glycerone phosphate. D-Fructose 1-phosphate <=> Glycerone phosphate + D-Glyceraldehyde (R02568, EC 4.1.2.13). Catalysed by fructose-bisphosphate aldolase, class I: Ald1, 117205501.
* alpha-D-Glucose <=> beta-D-Glucose (R01602, EC 5.1.3.3). Catalysed by aldose 1-epimerase: 117208787, 117212623, 117212975.
* beta-D-Glucose <=> beta-D-Glucose 6-phosphate. ATP + beta-D-Glucose <=> ADP + beta-D-Glucose 6-phosphate (R01600, EC 2.7.1.1). Catalysed by hexokinase: 117204277, Hex-A.
* beta-D-Glucose <=> beta-D-Glucose 6-phosphate. beta-D-Glucose + ADP <=> beta-D-Glucose 6-phosphate + AMP (R09086, EC 2.7.1.147). Catalysed by ADP-dependent glucokinase: 117214104.
* CMP <=> Cytidine. CMP + H2O <=> Cytidine + Orthophosphate (R00511, EC 3.1.3.5, 3.1.3.91). Catalysed by 5'-nucleotidase: Nt5b; 5'-nucleotidase: 117205841; 7-methylguanosine nucleotidase: cN-IIIB (117204551).
* Cytidine <=> Uridine. Cytidine + H2O <=> Uridine + Ammonia (R01878, EC 3.5.4.5). Catalysed by cytidine deaminase: 117213583.
* Uracil <=> Pseudouridine 5'-phosphate. Uracil + D-Ribose 5-phosphate <=> Pseudouridine 5'-phosphate + H2O (R01055, EC 4.2.1.70). Catalysed by pseudouridylate synthase / pseudouridine kinase: 117205193.
* CMP <=> Cytidine. ATP + Cytidine <=> ADP + CMP (R00513, EC 2.7.1.48). Catalysed by uridine kinase: Uck (117206035), l(2)k01209 (117209413).
* CMP <=> Cytidine. UTP + Cytidine <=> UDP + CMP (R00516). Catalysed by uridine kinase: Uck, l(2)k01209.
* CMP <=> Cytidine. GTP + Cytidine <=> GDP + CMP (R00517, EC 2.7.1.48). Catalysed by uridine kinase: Uck, l(2)k01209.
* CMP <=> Cytidine. dATP + Cytidine <=> dADP + CMP (R01548). Catalysed by uridine kinase: Uck, l(2)k01209.
* CMP <=> Cytidine. dGTP + Cytidine <=> dGDP + CMP (R02091). Catalysed by uridine kinase: Uck, l(2)k01209.
* CMP <=> Cytidine. dCTP + Cytidine <=> dCDP + CMP (R02371). Catalysed by uridine kinase: Uck, l(2)k01209.
* CMP <=> Cytidine. dUTP + Cytidine <=> dUDP + CMP (R02372). Catalysed by uridine kinase: Uck, l(2)k01209.
* CDP <=> CMP. ATP + CMP <=> ADP + CDP (R00512, EC 2.7.4.14). Catalysed by UMP-CMP kinase: Dak1.
* dUDP <=> dUMP. ATP + dUMP <=> ADP + dUDP (R02098, EC 2.7.4.9). Catalysed by dTMP kinase: 117206122.
* dUMP <=> dCMP. dCMP + H2O <=> dUMP + Ammonia (R01663, EC 3.5.4.12). Catalysed by dCMP deaminase: 117213799.
* L-Serine <=> L-Cysteine. L-Serine + Hydrogen sulfide <=> L-Cysteine + H2O (R00891, EC 4.2.1.22). Catalysed by cystathionine beta-synthase: Cbs.
* L-Serine <=> 5,10-Methylenetetrahydromethanopterin. L-Serine + 5,6,7,8-Tetrahydromethanopterin <=> 5,10-Methylenetetrahydromethanopterin + Glycine + H2O (R09099, EC 2.1.2.1). Catalysed by glycine hydroxymethyltransferase: Shmt.
* UDP-N-acetyl-alpha-D-glucosamine <=> Chitin. UDP-N-acetyl-alpha-D-glucosamine + Chitin <=> UDP + Chitin (R02335, EC 2.4.1.16). Catalysed by chitin synthase: kkv (117212361), 117215765.
* Chitin <=> N-Acetyl-D-glucosamine. Chitin + H2O <=> N-Acetyl-D-glucosamine + Chitin (R01206, EC 3.2.1.14). Catalysed by chitinase: Cht7 (117204040), 117205420, 117206003, 117206022, 117206909, 117210233.
* Chitin <=> Chitobiose. Chitin + H2O <=> Chitobiose + Chitin (R02334, EC 3.2.1.14). Catalysed by chitinase: Cht7, 117205420, 117206003, 117206022, 117206909, 117210233.
* Chitobiose <=> N-Acetyl-D-glucosamine. Chitobiose + H2O <=> 2 N-Acetyl-D-glucosamine (R00022, EC 3.2.1.52). Catalysed by hexosaminidase: 117204658, Hexo1.
* Uroporphyrinogen I <=> Coproporphyrinogen I. Uroporphyrinogen I <=> Coproporphyrinogen I + 4 CO2 (R04972, EC 4.1.1.37). Catalysed by uroporphyrinogen decarboxylase: Urod.
* Heme <=> Biliverdin. Heme + 3 [Reduced NADPH---hemoprotein reductase] + 3 Oxygen <=> Biliverdin + CO + Fe2+ + 3 [Oxidized NADPH---hemoprotein reductase] + 3 H2O (R00311, EC 1.14.14.18). Catalysed by heme oxygenase 2: Ho (117210527).
* Heme <=> Cytochrome c. Cytochrome c <=> Apocytochrome c + Heme (R02480, EC 4.4.1.17). Catalysed by cytochrome c heme-lyase: Cchl (117216968).
* Heme <=> Heme O. Heme + H2O + trans,trans-Farnesyl diphosphate <=> Heme O + Diphosphate (R07411, EC 2.5.1.141). Catalysed by heme o synthase: Cox10 (117211620).
* Heme O <=> Heme A. Heme O + H2O + 2 Acceptor <=> Heme A + 2 Reduced acceptor (R07412, EC 1.17.99.9). Catalysed by heme a synthase: 117205735.
* L-Proline <=> Hydroxyproline. L-Proline + 2-Oxoglutarate + Oxygen <=> Hydroxyproline + Succinate + CO2 (R01252, EC 1.14.11.2). Catalysed by prolyl 4-hydroxylase: PH4alphaEFB (117208713).
* Hydroxyproline <=> L-1-Pyrroline-3-hydroxy-5-carboxylate. Hydroxyproline + NAD+ <=> L-1-Pyrroline-3-hydroxy-5-carboxylate + NADH + H+ (R03291, EC 1.5.1.2). Catalysed by pyrroline-5-carboxylate reductase: 117208741, P5cr.
* Hydroxyproline <=> L-1-Pyrroline-3-hydroxy-5-carboxylate. Hydroxyproline + NADP+ <=> L-1-Pyrroline-3-hydroxy-5-carboxylate + NADPH + H+ (R03293, EC 1.5.1.2). Catalysed by pyrroline-5-carboxylate reductase: 117208741, P5cr.
* alpha-D-Ribose 1-phosphate <=> D-Ribose 5-phosphate (R01057, EC 5.4.2.2, 5.4.2.7). Catalysed by phosphoglucomutase: Pgm1; phosphoglucomutase / phosphopentomutase: Pgm2a.
* UMP <=> Uridine. UMP + H2O <=> Uridine + Orthophosphate (R00963, EC 3.1.3.5). Catalysed by 5'-nucleotidase: Nt5b; 5'-nucleotidase: 117205841.
* UMP <=> Uridine. UTP + Uridine <=> UDP + UMP (R00967). Catalysed by uridine kinase: Uck, l(2)k01209.
* UMP <=> Uridine. GTP + Uridine <=> GDP + UMP (R00968, EC 2.7.1.48). Catalysed by uridine kinase: Uck, l(2)k01209.
* UMP <=> Uridine. ITP + Uridine <=> IDP + UMP (R00970). Catalysed by uridine kinase: Uck, l(2)k01209.
* UMP <=> Uridine. dGTP + Uridine <=> dGDP + UMP (R01880). Catalysed by uridine kinase: Uck, l(2)k01209.
* UMP <=> Uridine. dTTP + Uridine <=> dTDP + UMP (R02097). Catalysed by uridine kinase: Uck, l(2)k01209.
* UMP <=> Uridine. dCTP + Uridine <=> dCDP + UMP (R02327). Catalysed by uridine kinase: Uck, l(2)k01209.
* UMP <=> Uridine. dUTP + Uridine <=> dUDP + UMP (R02332). Catalysed by uridine kinase: Uck, l(2)k01209.
* Riboflavin <=> FMN. FMN + H2O <=> Riboflavin + Orthophosphate (R00548, EC 3.1.3.2). Catalysed by low molecular weight phosphotyrosine protein phosphatase: 117211281, 117211282; lysosomal acid phosphatase: 117208295, 117214609, 117217147.
* Thiamin diphosphate <=> Thiamin monophosphate. Thiamin diphosphate + H2O <=> Thiamin monophosphate + Orthophosphate (R00615, EC 3.6.1.15). Catalysed by nucleoside-triphosphatase: 117212007.
* Thiamin diphosphate <=> Thiamin triphosphate. Thiamin diphosphate + ADP <=> Thiamin triphosphate + AMP (R11319, EC 2.7.4.3). Catalysed by adenylate kinase: 117205897, Ak2, Ak1.
* 1-Phosphatidyl-D-myo-inositol <=> Inositol 1-phosphate. 1-Phosphatidyl-D-myo-inositol + H2O <=> Inositol 1-phosphate + 1,2-Diacyl-sn-glycerol (R03332, EC 3.1.4.11). Catalysed by phosphatidylinositol phospholipase C, gamma-1: sl; phosphatidylinositol phospholipase C, beta: 117204741, 117210465, Plc21C; phosphatidylinositol phospholipase C, epsilon: 117204294.
* Inositol 1-phosphate <=> myo-Inositol. Inositol 1-phosphate + H2O <=> myo-Inositol + Orthophosphate (R01185, EC 3.1.3.25). Catalysed by myo-inositol-1(or 4)-monophosphatase: 117204807, 117204808, 117210310, 117213019.
* myo-Inositol <=> 2,4,6/3,5-Pentahydroxycyclohexanone. myo-Inositol + NAD+ <=> 2,4,6/3,5-Pentahydroxycyclohexanone + NADH + H+ (R01183, EC 1.1.1.18). Catalysed by myo-inositol 2-dehydrogenase / D-chiro-inositol 1-dehydrogenase: 117216987.
* myo-Inositol + CDP-diacylglycerol <=> 1-Phosphatidyl-D-myo-inositol. CDP-diacylglycerol + myo-Inositol <=> CMP + 1-Phosphatidyl-D-myo-inositol (R01802, EC 2.7.8.11). Catalysed by CDP-diacylglycerol--inositol 3-phosphatidyltransferase: Pis (117205518).
* 1-Phosphatidyl-D-myo-inositol <=> 1-Phosphatidyl-1D-myo-inositol 3-phosphate. ATP + 1-Phosphatidyl-D-myo-inositol <=> ADP + 1-Phosphatidyl-1D-myo-inositol 3-phosphate (R03362, EC 2.7.1.137, 2.7.1.154). Catalysed by phosphatidylinositol 3-kinase: Pi3K59F (117214699); phosphatidylinositol-4-phosphate 3-kinase: Pi3K68D (117207554).
* 1-Phosphatidyl-D-myo-inositol <=> 1-Phosphatidyl-1D-myo-inositol 3-phosphate. 1-Phosphatidyl-1D-myo-inositol 3-phosphate + H2O <=> 1-Phosphatidyl-D-myo-inositol + Orthophosphate (R03363, EC 3.1.3.67). Catalysed by phosphatidylinositol-3,4,5-trisphosphate 3-phosphatase and dual-specificity protein phosphatase PTEN: Pten (117210693).
* 1-Phosphatidyl-D-myo-inositol <=> 1-Phosphatidyl-1D-myo-inositol 4-phosphate. 1-Phosphatidyl-1D-myo-inositol 4-phosphate + H2O <=> 1-Phosphatidyl-D-myo-inositol + Orthophosphate (R11680, EC 3.1.3.-). Catalysed by phosphatidylinositol 4-phosphatase: Sac1 (117204273); phosphatidylinositol 4-phosphatase: sp3 (117208026).
* 1-Phosphatidyl-1D-myo-inositol 4-phosphate <=> 1-Phosphatidyl-D-myo-inositol 4,5-bisphosphate. 1-Phosphatidyl-D-myo-inositol 4,5-bisphosphate + H2O <=> 1-Phosphatidyl-1D-myo-inositol 4-phosphate + Orthophosphate (R04404, EC 3.1.3.36). Catalysed by inositol polyphosphate 5-phosphatase INPP5B/F: Ocrl (117211087); inositol polyphosphate 5-phosphatase INPP5E: INPP5E (117214564); synaptojanin: Synj (117211489).
* 1-Phosphatidyl-1D-myo-inositol 4-phosphate <=> 1-Phosphatidyl-1D-myo-inositol 3,4-bisphosphate. ATP + 1-Phosphatidyl-1D-myo-inositol 4-phosphate <=> ADP + 1-Phosphatidyl-1D-myo-inositol 3,4-bisphosphate (R05795, EC 2.7.1.154). Catalysed by phosphatidylinositol-4-phosphate 3-kinase: Pi3K68D.
* 1-Phosphatidyl-1D-myo-inositol 3,4-bisphosphate <=> 1-Phosphatidyl-1D-myo-inositol 3-phosphate. 1-Phosphatidyl-1D-myo-inositol 3,4-bisphosphate + H2O <=> 1-Phosphatidyl-1D-myo-inositol 3-phosphate + Orthophosphate (R07299, EC 3.1.3.66). Catalysed by inositol polyphosphate-4-phosphatase: 117211617.
* (GlcN)1 (Ino(acyl)-P)1 (Man)3 (EtN)1 (P)1 <=> (GlcN)1 (Ino(acyl)-P)1 (Man)4 (EtN)1 (P)1. Dolichyl phosphate D-mannose + G00149 <=> Dolichyl phosphate + G00140 (R07129, EC 2.4.1.-). Catalysed by GPI mannosyltransferase 4: PIG-Z (117212109).
* (GlcN)1 (Ino(acyl)-P)1 (Man)4 (EtN)1 (P)1 <=> (GlcN)1 (Ino(acyl)-P)1 (Man)4 (EtN)2 (P)2. Phosphatidylethanolamine + G00140 <=> 1,2-Diacyl-sn-glycerol + G00141 (R05923, EC 2.7.-.-). Catalysed by GPI ethanolamine phosphate transferase 2/3 subunit F: PIG-F; GPI ethanolamine phosphate transferase 3 subunit O: PIG-O.
* (GlcN)1 (Ino(acyl)-P)1 (Man)4 (EtN)2 (P)2 <=> (GlcN)1 (Ino(acyl)-P)1 (Man)4 (EtN)3 (P)3. Phosphatidylethanolamine + G00141 <=> 1,2-Diacyl-sn-glycerol + G00151 (R05924, EC 2.7.-.-). Catalysed by GPI ethanolamine phosphate transferase 2/3 subunit F: PIG-F; ethanolamine phosphate transferase 2 subunit G: PIG-G.
* 2-Polyprenyl-6-methoxyphenol <=> 2-Polyprenyl-6-methoxy-1,4-benzoquinone. 2-Polyprenyl-6-methoxyphenol + Oxygen <=> 2-Polyprenyl-6-methoxy-1,4-benzoquinone + H2O (R08773, EC 1.14.13.-). Catalysed by 4-hydroxy-3-polyprenylbenzoate 5-hydroxylase / 2-methoxy-6-polyprenylphenol 4-hydroxylase: Coq6.
* 2-Polyprenyl-6-methoxy-1,4-benzoquinone <=> 2-Polyprenyl-3-methyl-6-methoxy-1,4-benzoquinone. 2-Polyprenyl-6-methoxy-1,4-benzoquinone + S-Adenosyl-L-methionine <=> 2-Polyprenyl-3-methyl-6-methoxy-1,4-benzoquinone + S-Adenosyl-L-homocysteine (R08774). Catalysed by 2-methoxy-6-polyprenyl-1,4-benzoquinol methylase: Coq5.
